Cardiolipin Biosynthesis CL(i-13:0/a-13:0/i-24:0/i-24:0)[rac] (SMP0358086)

Organism: Homo sapiens
Category: Metabolite Pathway / Metabolic

Summary
Cardiolipin (CL) is an important component of the inner mitochondrial membrane where it constitutes about 20% of the total lipid composition. It is essential for the optimal function of numerous enzymes that are involved in mitochondrial energy metabolism (Wikipedia). Cardiolipin biosynthesis occurs mainly in the mitochondria, but there also exists an alternative synthesis route for CDP-diacylglycerol that takes place in the endoplasmic reticulum. This second route may supplement this pathway. All membrane-localized enzymes are coloured dark green in the image. First, dihydroxyacetone phosphate (or glycerone phosphate) from glycolysis is used by the cytosolic enzyme glycerol-3-phosphate dehydrogenase [NAD(+)] to synthesize sn-glycerol 3-phosphate. Second, the mitochondrial outer membrane enzyme glycerol-3-phosphate acyltransferase esterifies an acyl-group to the sn-1 position of sn-glycerol 3-phosphate to form 1-acyl-sn-glycerol 3-phosphate (lysophosphatidic acid or LPA). Third, the enzyme 1-acyl-sn-glycerol-3-phosphate acyltransferase converts LPA into phosphatidic acid (PA or 1,2-diacyl-sn-glycerol 3-phosphate) by esterifying an acyl-group to the sn-2 position of the glycerol backbone. PA is then transferred to the inner mitochondrial membrane to continue cardiolipin synthesis. Fourth, magnesium-dependent phosphatidate cytidylyltransferase catalyzes the conversion of PA into CDP-diacylglycerol. Fifth, CDP-diacylglycerol--glycerol-3-phosphate 3-phosphatidyltransferase synthesizes phosphatidylglycerophosphate (PGP). Sixth, phosphatidylglycerophosphatase and protein-tyrosine phosphatase dephosphorylates PGP to form phosphatidylglycerol (PG). Last, cardiolipin synthase catalyzes the synthesis of cardiolipin by transferring a phosphatidyl group from a second CDP-diacylglycerol to PG. It requires a divalent metal cation cofactor.

Reactions among these elements
1. Dihydroxyacetone phosphate + NADH => Glycerol 3-phosphate + NAD; catalyst: Glycerol-3-phosphate dehydrogenase [NAD(+)], cytoplasmic (GPD1)
2. Isotridecanoyl-CoA + Glycerol 3-phosphate => Coenzyme A + LysoPA(i-13:0/0:0); catalyst: Glycerol-3-phosphate acyltransferase (GPAM)
3. LysoPA(i-13:0/0:0) + Anteisotridecanoyl-CoA => PA(i-13:0/a-13:0) + Coenzyme A; catalyst: 1-Acyl-sn-glycerol-3-phosphate acyltransferase epsilon (AGPAT5)
4. Cytidine triphosphate + PA(i-13:0/a-13:0) => Pyrophosphate + CDP-DG(i-13:0/a-13:0); catalyst: Phosphatidate cytidylyltransferase 2 (CDS2)
5. CDP-DG(i-13:0/a-13:0) + Glycerol 3-phosphate => PGP(i-13:0/a-13:0) + Cytidine monophosphate; catalyst: CDP-diacylglycerol--glycerol-3-phosphate 3-phosphatidyltransferase, mitochondrial (PGS1)

Proteins
Glycerol-3-phosphate dehydrogenase [NAD(+)], cytoplasmic (GPD1, P21695); 1-Acyl-sn-glycerol-3-phosphate acyltransferase epsilon (AGPAT5, Q9NUQ2); Phosphatidate cytidylyltransferase 2 (CDS2, O95674); CDP-diacylglycerol--glycerol-3-phosphate 3-phosphatidyltransferase, mitochondrial (PGS1, Q32NB8); Phosphatidylglycerophosphatase and protein-tyrosine phosphatase 1 (PTPMT1, Q8WUK0); Cardiolipin synthase (CRLS1, Q9UJA2); Glycerol-3-phosphate acyltransferase

Genes in the diagram
GPAM

Metabolites
Anteisotridecanoyl-CoA; CDP-DG(i-13:0/a-13:0); CDP-DG(i-24:0/i-24:0); Coenzyme A; Cytidine monophosphate; Cytidine triphosphate; Dihydroxyacetone phosphate; Glycerol 3-phosphate; Hydrogen Ion; Isotridecanoyl-CoA; LysoPA(i-13:0/0:0); NAD; NADH; PA(i-13:0/a-13:0); PG(16:0/16:0); PGP(i-13:0/a-13:0); Phosphate; Pyrophosphate; Water

References
PMID 16678169, PMID 21173190, PMID 22409430, PMID 16460752, PMID 24549054, PMID 7772607, PMID 14702039, PMID 17974005